Propanoate metabolism in Ruminococcus bromii L2-63
Subsystem of Path2Models BMID000000142480, a genome-scale metabolic model of Ruminococcus bromii L2-63. It holds 8 reactions and 10 genes.
The model assigns no subsystems; reactions are grouped by the KEGG pathway of their KEGG reaction, so a group may be only a fragment of its pathway. Arrows are two-way because the pipeline did not curate directions.

1. glycerone-phosphate phosphate-lyase (methylglyoxal-forming), EC 4.2.3.3
   methylglyoxal + phosphate <-> glycerone phosphate  (intracellular)
   Genes: RBR_06190

2. Acetyl-CoA:carbon-dioxide ligase (ADP-forming), EC 6.4.1.2
   H(+) + malonyl-CoA(5-) + ADP + phosphate <-> acetyl-CoA(4-) + ATP + bicarbonate  (intracellular)
   Genes: RBR_01630 or RBR_01650 or RBR_01660 or RBR_01670

3. ATP:propanoate adenylyltransferase, EC 2.8.3.1, 6.2.1.1, 6.2.1.17
   H(+) + ATP + propionate <-> diphosphate(3-) + propanoyl-AMP(1-)  (intracellular)
   Genes: RBR_06300

4. Propionyladenylate:CoA propionyltransferase, EC 6.2.1.1, 6.2.1.17
   H(+) + AMP + propionyl-CoA(4-) <-> CoA + propanoyl-AMP(1-)  (intracellular)
   Genes: RBR_06300

5. ATP:propanoate phosphotransferase, EC 2.7.2.1, 2.7.2.15
   ATP + propionate <-> propanoyl phosphate + ADP  (intracellular)
   Genes: RBR_03910

6. propanoyl-CoA:phosphate propanoyltransferase, EC 2.3.1.8, 2.3.1.n10
   CoA + propanoyl phosphate <-> propionyl-CoA(4-) + phosphate  (intracellular)
   Genes: RBR_01900

7. propanoyl-CoA:formate C-propanoyltransferase, EC 2.3.1.54
   formate + propionyl-CoA(4-) <-> CoA + 2-oxobutanoate  (intracellular)
   Genes: RBR_07260

8. 2-Hydroxybutyrate:NAD+ oxidoreductase, EC 1.1.1.27
   H(+) + NADH(2-) + 2-oxobutanoate <-> 2-hydroxybutyrate + NAD(+)  (intracellular)
   Genes: RBR_04400

Genes: RBR_06190, RBR_01630, RBR_01650, RBR_01660, RBR_01670, RBR_01900, RBR_07260, RBR_06300, RBR_03910, RBR_04400